Pathway: Ascorbate and aldarate metabolism - Rhodopseudomonas palustris BisA53
KEGG pathway rpe00053
Organism: Rhodopseudomonas palustris BisA53 (Prokaryotes > Bacteria > Alphaproteobacteria > Rhodopseudomonas)
Derived from the reference map by orthology, which does not show that the pathway is active here.
Class: Metabolism > Carbohydrate metabolism

UDP-GlcA/GalA biosynthesis, UDP-Glc => UDP-GlcA => UDP-GalA (module M00999, complete in this genome):
(1) UDP-glucose => UDP-glucuronate. UDP-glucose + H2O + 2 NAD+ <=> UDP-glucuronate + 2 NADH + 2 H+ (R00286, EC 1.1.1.22). Catalysed by UDPglucose 6-dehydrogenase: RPE_1120, RPE_1513, RPE_3505, RPE_4206.
(2) UDP-glucuronate <=> UDP-D-galacturonate (R01385, EC 5.1.3.6). Catalysed by UDP-glucuronate 4-epimerase: RPE_1454.

Further reactions:
L-Gulonate <=> L-Gulono-1,4-lactone. L-Gulono-1,4-lactone + H2O <=> L-Gulonate (R02933, EC 3.1.1.17). Catalysed by gluconolactonase: RPE_2028.
GDP-mannose <=> GDP-L-galactose (R00889, EC 5.1.3.18). Catalysed by GDP-D-mannose 3', 5'-epimerase: RPE_3503.
D-Glucuronolactone <=> D-Glucarate. D-Glucuronolactone + NAD+ + 2 H2O <=> D-Glucarate + NADH + H+ (R02957, EC 1.2.1.3). Catalysed by aldehyde dehydrogenase (NAD+): RPE_2260.
2,5-Dioxopentanoate <=> 2-Oxoglutarate. 2,5-Dioxopentanoate + NADP+ + H2O <=> 2-Oxoglutarate + NADPH + H+ (R00264, EC 1.2.1.3). Catalysed by aldehyde dehydrogenase (NAD+): RPE_2260.
GDP-mannose <=> GDP-L-gulose (R07672, EC 5.1.3.18). Catalysed by GDP-D-mannose 3', 5'-epimerase: RPE_3503.
GDP-L-gulose <=> GDP-L-galactose (R07673, EC 5.1.3.-). Catalysed by GDP-D-mannose 3', 5'-epimerase: RPE_3503.

Modules complete in this genome:
UDP-GlcA/GalA biosynthesis, UDP-Glc => UDP-GlcA => UDP-GalA (M00999)
